# Cardiolipin Biosynthesis CL(18:0/16:0/18:1(9Z)/14:0) (SMP0212066)

Organism: Homo sapiens
Category: Metabolite Pathway / Metabolic

## Reactions among these elements
1. Cytidine triphosphate + PA(18:0/16:0) => Pyrophosphate + CDP-DG(18:0/16:0); catalysed by Phosphatidate cytidylyltransferase 2 (CDS2)
2. Dihydroxyacetone phosphate + NADH => Glycerol 3-phosphate + NAD; catalysed by Glycerol-3-phosphate dehydrogenase [NAD(+)], cytoplasmic (GPD1)
3. CDP-DG(18:0/16:0) + Glycerol 3-phosphate => PGP(18:0/16:0) + Cytidine monophosphate; catalysed by CDP-diacylglycerol--glycerol-3-phosphate 3-phosphatidyltransferase, mitochondrial (PGS1)

## Proteins
Glycerol-3-phosphate dehydrogenase [NAD(+)], cytoplasmic (GPD1, P21695); 1-Acyl-sn-glycerol-3-phosphate acyltransferase epsilon (AGPAT5, Q9NUQ2); Phosphatidate cytidylyltransferase 2 (CDS2, O95674); CDP-diacylglycerol--glycerol-3-phosphate 3-phosphatidyltransferase, mitochondrial (PGS1, Q32NB8); Phosphatidylglycerophosphatase and protein-tyrosine phosphatase 1 (PTPMT1, Q8WUK0); Cardiolipin synthase (CRLS1, Q9UJA2); Glycerol-3-phosphate acyltransferase

## Genes in the diagram
GPAM

## Metabolites
CDP-DG(18:0/16:0); CDP-DG(18:1(9Z)/14:0); Coenzyme A; Cytidine monophosphate; Cytidine triphosphate; Dihydroxyacetone phosphate; Glycerol 3-phosphate; Heptadecanoyl-CoA; Hydrogen Ion; LysoPA(18:0/0:0); NAD; NADH; PA(18:0/16:0); PG(16:0/16:0); PGP(18:0/16:0); Phosphate; Pyrophosphate; Water

## Description
Cardiolipin (CL) is an important component of the inner mitochondrial membrane where it constitutes about 20% of the total lipid composition. It is essential for the optimal function of numerous enzymes that are involved in mitochondrial energy metabolism (Wikipedia). Cardiolipin biosynthesis occurs mainly in the mitochondria, but there also exists an alternative synthesis route for CDP-diacylglycerol that takes place in the endoplasmic reticulum. This second route may supplement this pathway. All membrane-localized enzymes are coloured dark green in the image. First, dihydroxyacetone phosphate (or glycerone phosphate) from glycolysis is used by the cytosolic enzyme glycerol-3-phosphate dehydrogenase [NAD(+)] to synthesize sn-glycerol 3-phosphate. Second, the mitochondrial outer membrane enzyme glycerol-3-phosphate acyltransferase esterifies an acyl-group to the sn-1 position of sn-glycerol 3-phosphate to form 1-acyl-sn-glycerol 3-phosphate (lysophosphatidic acid or LPA). Third, the enzyme 1-acyl-sn-glycerol-3-phosphate acyltransferase converts LPA into phosphatidic acid (PA or 1,2-diacyl-sn-glycerol 3-phosphate) by esterifying an acyl-group to the sn-2 position of the glycerol backbone. PA is then transferred to the inner mitochondrial membrane to continue cardiolipin synthesis. Fourth, magnesium-dependent phosphatidate cytidylyltransferase catalyzes the conversion of PA into CDP-diacylglycerol. Fifth, CDP-diacylglycerol--glycerol-3-phosphate 3-phosphatidyltransferase synthesizes phosphatidylglycerophosphate (PGP). Sixth, phosphatidylglycerophosphatase and protein-tyrosine phosphatase dephosphorylates PGP to form phosphatidylglycerol (PG). Last, cardiolipin synthase catalyzes the synthesis of cardiolipin by transferring a phosphatidyl group from a second CDP-diacylglycerol to PG. It requires a divalent metal cation cofactor.

## References
PMID 16678169, PMID 21173190, PMID 22409430, PMID 18238778, PMID 24549054, PMID 7772607, PMID 14702039, PMID 17974005